Vitamin B12 metabolism in Clostridium bolteae 90B3
Subsystem of AGORA2 Clostridium bolteae 90B3, a genome-scale metabolic model of Clostridium bolteae 90B3, version 2.01. It holds 28 reactions and 21 genes.

1. Cobinamide adenyltransferase (CBIAT), EC 2.5.1.17
   ATP + Cobinamide + H+ ⇌ Adenosyl cobinamide + triphosphate(5-)  (cytosol)
   Genes: HMPREF1089_RS14850 or HMPREF1089_RS12645

2. adenosylcobinamide amidohydrolase (ADCOBASr), EC 3.5.1.90
   adenosyl-cobyric acid + 1-Aminopropan-2-ol ⇌ Adenosyl cobinamide + H2O  (cytosol)
   Genes: WP_002577686.1

3. Adenosyl cobinamide kinase (ADOCBIK), EC 2.7.1.156
   Adenosyl cobinamide + ATP → Adenosyl cobinamide phosphate + ADP + H+  (cytosol)
   Genes: HMPREF1089_RS13085 or HMPREF1089_RS06630

4. Adenosyl cobinamide phosphate guanyltransferase (ACBIPGT), EC 2.7.1.156
   Adenosyl cobinamide phosphate + GTP + H+ → Adenosine-GDP-cobinamide + Diphosphate  (cytosol)
   Genes: HMPREF1089_RS13085

5. Adenosylcobalamin 5-phosphate synthase (ADOCBLS), EC 3.1.3.73
   Adenosine-GDP-cobinamide + N1-(alpha-D-ribosyl)-5,6-dimethylbenzimidazole → Adenosylcobalamin + GMP + H+  (cytosol)
   Genes: HMPREF1089_RS13080

6. Adenosyl cobinamide kinase (GTP) (ADOCBIK2), EC 2.7.1.156
   Adenosyl cobinamide + GTP → Adenosyl cobinamide phosphate + GDP + H+  (cytosol)
   Genes: HMPREF1089_RS13085 or HMPREF1089_RS06630

7. precorrin-4 C11-methyltransferase (CPC4MT), EC 2.1.1.133
   S-Adenosyl-L-methionine + cobalt-precorrin 4 → S-Adenosyl-L-homocysteine + cobalt-precorrin 5 + H+  (cytosol)
   Genes: HMPREF1089_RS13110

8. S adenosyl L methionine precorrin 1 C methyltransferase (P1CM)
   S-Adenosyl-L-methionine + Precorrin 1 ⇌ S-Adenosyl-L-homocysteine + dihydrosirohydrochlorin  (cytosol)
   Genes: HMPREF1089_RS11080 or HMPREF1089_RS11090

9. S adenosyl L methionine uroporphyrinogen III C methyltransferase (UPP3MT3)
   S-Adenosyl-L-methionine + Uroporphyrinogen III ⇌ S-Adenosyl-L-homocysteine + H+ + Precorrin 1  (cytosol)
   Genes: HMPREF1089_RS11090 or HMPREF1089_RS11080

10. precorrin-2 C20-methyltransferase (PC20M), EC 2.1.1.130
   S-Adenosyl-L-methionine + dihydrosirohydrochlorin → S-Adenosyl-L-homocysteine + H+ + Precorrin 3 A  (cytosol)
   Genes: HMPREF1089_RS15860

11. sirohydrochlorin dehydrogenase (NAD) (SHCHD2), EC 1.3.1.76, 2.1.1.107
   dihydrosirohydrochlorin + NAD+ → H+ + NADH + sirohydrochlorin  (cytosol)

12. sirohydrochlorin cobaltochelatase, irreversible (SHCHCC2), EC 4.99.1.3
   Co2+ + sirohydrochlorin → cobalt-precorrin 2 + H+  (cytosol)
   Genes: WP_002573930.1 or HMPREF1089_RS15895

13. precorrin-2 C20-methyltransferase (CPC2MT), EC 2.1.1.130
   S-Adenosyl-L-methionine + cobalt-precorrin 2 → S-Adenosyl-L-homocysteine + cobalt-precorrin 3 + H+  (cytosol)
   Genes: HMPREF1089_RS15860

14. sirohydrochlorin ferrochelatase (SHCHF), EC 2.1.1.107, 1.3.1.76, 4.99.1.4
   Fe2+ + sirohydrochlorin → 3 H+ + Siroheme  (cytosol)
   Genes: HMPREF1089_RS11080 or HMPREF1089_RS15895

15. precorrin-6Y C5,15-methyltransferase (decarboxylating) (CPC6MT), EC 2.1.1.132
   2 S-Adenosyl-L-methionine + cobalt-dihydro-precorrin 6 → 2 S-Adenosyl-L-homocysteine + CO2 + cobalt-precorrin 8 + H+  (cytosol)
   Genes: HMPREF1089_RS13100

16. precorrin-8X methylmutase (CPC8MM), EC 5.4.1.2
   cobalt-precorrin 8 ⇌ Cobyrinate  (cytosol)
   Genes: HMPREF1089_RS13055 or WP_002576505.1

17. Cob(II)yrinate a,c-diamide synthase (glutamine-hydrolysing) (CYRDAS), EC 6.3.1.-
   2 ATP + Cobyrinate + 2 L-glutamine + H2O → 2 ADP + Cob(II)yrinate a,c diamide + 2 L-glutamate + H+ + Diphosphate  (cytosol)
   Genes: WP_002574385.1

18. Oxygen Independent coproporphyrinogen-III oxidase (CPPPGO2), EC 1.3.99.22
   2 S-Adenosyl-L-methionine + Coproporphyrinogen III → 2 CO2 + 2 5-Deoxyadenosine + 2 L-methionine + Protoporphyrinogen IX  (cytosol)

19. cob(I)yrinic acid a,c-diamide adenosyltransferase (CYRDAAT), EC 2.5.1.17
   ATP + Cob(I)yrinate a,c diamide + H+ → Adenosyl cobyrinate diamide + triphosphate(5-)  (cytosol)
   Genes: HMPREF1089_RS12645 or HMPREF1089_RS14850

20. adenosylcobyric acid synthase (glutamine-hydrolysing) (ADCYRS), EC 6.3.5.10
   Adenosyl cobyrinate diamide + 4 ATP + 4 L-glutamine + 4 H2O → adenosyl-cobyric acid + 4 ADP + 4 L-glutamate + 4 H+ + 4 phosphate  (cytosol)
   Genes: HMPREF1089_RS13060

21. adenosylcobinamide-phosphate synthase (ADCPS1), EC 6.3.1.10
   adenosyl-cobyric acid + 1-Aminopropan-2-ol + ATP → Adenosyl cobinamide + ADP + H+ + phosphate  (cytosol)
   Genes: HMPREF1089_RS13070

22. adenosylcobinamide-phosphate synthase (ADCPS2), EC 6.3.1.10
   adenosyl-cobyric acid + D-1-Aminopropan-2-ol O-phosphate + ATP → Adenosyl cobinamide phosphate + ADP + H+ + phosphate  (cytosol)
   Genes: HMPREF1089_RS13070

23. precorrin-4 C11-methyltransferase (PC11M), EC 2.1.1.133
   S-Adenosyl-L-methionine + Precorrin 4 → S-Adenosyl-L-homocysteine + H+ + Precorrin 5  (cytosol)
   Genes: HMPREF1089_RS13110

24. precorrin-6Y C5,15-methyltransferase (decarboxylating) (PC6YM), EC 2.1.1.132
   2 S-Adenosyl-L-methionine + Precorrin 6B → 2 S-Adenosyl-L-homocysteine + CO2 + 2 H+ + Precorrin 8  (cytosol)
   Genes: HMPREF1089_RS13100 or HMPREF1089_RS13100

25. precorrin-8X methylmutase (PC8XM), EC 5.4.1.2
   H+ + Precorrin 8 → Hydrogenobyrinate  (cytosol)
   Genes: HMPREF1089_RS13055 or WP_002576505.1

26. Hydrogenobyrinate  <=> Hydrogenobyrinate a,c diamide (R05224), EC 6.3.5.9, 6.3.5.11
   2 ATP + 2 L-glutamine + H2O + Hydrogenobyrinate → 2 ADP + 2 L-glutamate + H+ + Hydrogenobyrinate a,c diamide + Diphosphate  (cytosol)
   Genes: WP_002574385.1

27. alpha-ribazole 5-phosphate phosphatase (RZ5PP), EC 3.1.3.-
   N1-(5-Phospho-alpha-D-ribosyl)-5,6-dimethylbenzimidazole + H2O → phosphate + N1-(alpha-D-ribosyl)-5,6-dimethylbenzimidazole  (cytosol)
   Genes: HMPREF1089_RS06305 or HMPREF1089_RS10820

28. threonine-phosphate decarboxylase (THRPD), EC 4.1.1.81
   H+ + L-Threonine O-3-phosphate → D-1-Aminopropan-2-ol O-phosphate + CO2  (cytosol)
   Genes: HMPREF1089_RS13065